Organism: Bos taurus
Category: Metabolic

Summary:
A triglyceride (TG, triacylglycerol, TAG, or triacylglyceride) is an ester derived from glycerol and three fatty acids. Triglycerides are the main constituents of body fat in humans and other animals, as well as vegetable fat. They are also present in the blood to enable the bidirectional transference of adipose fat and blood glucose from the liver, and are a major component of human skin oils (Wikipedia). De novo biosynthesis of triglycerides is also known as the phosphatidic acid pathway, and it is mainly associated with the liver and adipose tissue. All membrane-localized enzymes are coloured dark green in the image. First, dihydroxyacetone phosphate (or glycerone phosphate) from glycolysis is used by the cytosolic enzyme glycerol-3-phosphate dehydrogenase [NAD(+)] to synthesize sn-glycerol 3-phosphate. Second, the mitochondrial outer membrane enzyme glycerol-3-phosphate acyltransferase esterifies an acyl-group to the sn-1 position of sn-glycerol 3-phosphate to form 1-acyl-sn-glycerol 3-phosphate (lysophosphatidic acid or LPA). The next three steps are localized to the endoplasmic reticulum membrane. The enzyme 1-acyl-sn-glycerol-3-phosphate acyltransferase converts LPA into phosphatidic acid (1,2-diacyl-sn-glycerol 3-phosphate) by esterifying an acyl-group to the sn-2 position of the glycerol backbone. Next, magnesium-dependent phosphatidate phosphatase catalyzes the conversion of phosphatidic acid into diacylglycerol. Last, the enzyme diacylglycerol O-acyltransferase synthesizes triacylglycerol from diacylglycerol and a fatty acyl-CoA.

Proteins:
Glycerol-3-phosphate dehydrogenase [NAD(+)], cytoplasmic (GPD1, Q5EA88); Dihydroxyacetone phosphate acyltransferase (GNPAT, A4IF87); Lipin 1 (LPIN1, E1BPE8); Diacylglycerol O-acyltransferase 1 (DGAT1, Q8MK44); 1-acyl-sn-glycerol-3-phosphate acyltransferase alpha (AGPAT1, Q95JH2)

Metabolites:
Arachidonyl-CoA; Coenzyme A; DG(20:4(5Z,8Z,11Z,14Z)/20:5(5Z,8Z,11Z,14Z,17Z)/0:0); Dihydroxyacetone phosphate; Eicosapentaenoyl-CoA; Erucoyl-CoA; Glycerol 3-phosphate; Hydrogen Ion; LPA(20:4(5Z,8Z,11Z,14Z)/0:0); NAD; NADH; PA(20:4(5Z,8Z,11Z,14Z)/20:5(5Z,8Z,11Z,14Z,17Z)); Phosphate; TG(20:4(5Z,8Z,11Z,14Z)/20:5(5Z,8Z,11Z,14Z,17Z)/22:1(13Z)); Water

Reactions and transport:
1. NADH + Dihydroxyacetone phosphate + Hydrogen Ion => NAD + Glycerol 3-phosphate; catalysed by Glycerol-3-phosphate dehydrogenase [NAD(+)], cytoplasmic (GPD1)
2. Arachidonyl-CoA + Glycerol 3-phosphate => Coenzyme A + LPA(20:4(5Z,8Z,11Z,14Z)/0:0); catalysed by Dihydroxyacetone phosphate acyltransferase (GNPAT)
3. Transport: LPA(20:4(5Z,8Z,11Z,14Z)/0:0) [Mitochondrial Outer Membrane] => LPA(20:4(5Z,8Z,11Z,14Z)/0:0) [Endoplasmic Reticulum Membrane]
4. Eicosapentaenoyl-CoA + LPA(20:4(5Z,8Z,11Z,14Z)/0:0) => Coenzyme A + PA(20:4(5Z,8Z,11Z,14Z)/20:5(5Z,8Z,11Z,14Z,17Z)); catalysed by 1-acyl-sn-glycerol-3-phosphate acyltransferase alpha (AGPAT1)
5. Water + PA(20:4(5Z,8Z,11Z,14Z)/20:5(5Z,8Z,11Z,14Z,17Z)) => DG(20:4(5Z,8Z,11Z,14Z)/20:5(5Z,8Z,11Z,14Z,17Z)/0:0) + Phosphate; catalysed by Lipin 1 (LPIN1)
6. DG(20:4(5Z,8Z,11Z,14Z)/20:5(5Z,8Z,11Z,14Z,17Z)/0:0) + Erucoyl-CoA => Coenzyme A + TG(20:4(5Z,8Z,11Z,14Z)/20:5(5Z,8Z,11Z,14Z,17Z)/22:1(13Z)); catalysed by Diacylglycerol O-acyltransferase 1 (DGAT1)

Linked pathways:
Glycolysis via Dihydroxyacetone phosphate

Pathway: De Novo Triacylglycerol Biosynthesis TG(20:4(5Z,8Z,11Z,14Z)/20:5(5Z,8Z,11Z,14Z,17Z)/22:1(13Z)) (SMP0076812, PW077828)